Biosynthesis of cofactors - Rhizobium rhizogenes K84 (part 1 of 2)
KEGG pathway ara01240
Organism: Rhizobium rhizogenes K84 (Prokaryotes > Bacteria > Alphaproteobacteria > Rhizobium)
Genes are placed on KEGG's reference pathway by orthology. The organism may not use every step.
Class: Pathway map

Cobalamin biosynthesis, aerobic, uroporphyrinogen III => precorrin 2 => cobyrinate a,c-diamide (module M00925, complete in this genome):
(1) Uroporphyrinogen III => Precorrin 2. 2 S-Adenosyl-L-methionine + Uroporphyrinogen III <=> 2 S-Adenosyl-L-homocysteine + Precorrin 2 (R03194, EC 2.1.1.107). Catalysed by uroporphyrin-III C-methyltransferase / precorrin-2 dehydrogenase / sirohydrochlorin ferrochelatase: cysG (Arad_2277); uroporphyrin-III C-methyltransferase: cobA (Arad_2786).
(2) Precorrin 2 => Precorrin 3A. S-Adenosyl-L-methionine + Precorrin 2 <=> S-Adenosyl-L-homocysteine + Precorrin 3A + H+ (R03948, EC 2.1.1.130). Catalysed by precorrin-2/cobalt-factor-2 C20-methyltransferase: cobI (Arad_9594).
(3) Precorrin 3A => Precorrin 3B. Precorrin 3A + Oxygen + NADH + H+ <=> Precorrin 3B + NAD+ + H2O (R05217, EC 1.14.13.83). Catalysed by precorrin-3B synthase: cobG (Arad_9596).
(4) Precorrin 3B => Precorrin 4. S-Adenosyl-L-methionine + Precorrin 3B <=> S-Adenosyl-L-homocysteine + Precorrin 4 (R05180, EC 2.1.1.131). Catalysed by precorrin-3B C17-methyltransferase / cobalt-factor III methyltransferase: cobJ (Arad_9593).
(5) Precorrin 4 => Precorrin 5. S-Adenosyl-L-methionine + Precorrin 4 <=> S-Adenosyl-L-homocysteine + Precorrin 5 (R05181, EC 2.1.1.133). Catalysed by precorrin-4/cobalt-precorrin-4 C11-methyltransferase: cobM (Arad_9589).
(6) Precorrin 5 => Precorrin 6X. Precorrin 6X + Acetate + S-Adenosyl-L-homocysteine <=> Precorrin 5 + S-Adenosyl-L-methionine + H2O (R05219, EC 2.1.1.152). Catalysed by precorrin-6A synthase: cobF (Arad_9597).
(7) Precorrin 6X => Precorrin 6Y. Precorrin 6Y + NADP+ <=> Precorrin 6X + NADPH + H+ (R05150, EC 1.3.1.54). Catalysed by precorrin-6A/cobalt-precorrin-6A reductase: cobK (Arad_9592).
(8) Precorrin 6Y => Precorrin 8X. 2 S-Adenosyl-L-methionine + Precorrin 6Y <=> 2 S-Adenosyl-L-homocysteine + Precorrin 8X + CO2 (R05149, EC 2.1.1.132). Catalysed by precorrin-6B C5,15-methyltransferase / cobalt-precorrin-6B C5,C15-methyltransferase: cobL (Arad_9591).
(9) Precorrin 8X <=> Hydrogenobyrinate (R05177, EC 5.4.99.61). Catalysed by precorrin-8X/cobalt-precorrin-8 methylmutase: cobH (Arad_9595).
(10) Hydrogenobyrinate => Hydrogenobyrinate a,c diamide. Hydrogenobyrinate + 2 L-Glutamine + 2 ATP + 2 H2O <=> Hydrogenobyrinate a,c diamide + 2 Orthophosphate + 2 L-Glutamate + 2 ADP (R05224, EC 6.3.5.9). Catalysed by cobyrinic acid a,c-diamide synthase: cobB (Arad_2785).
(11) Hydrogenobyrinate a,c diamide => Cob(II)yrinate a,c diamide. Hydrogenobyrinate a,c diamide + Cobalt ion + ATP + H2O <=> Cob(II)yrinate a,c diamide + Orthophosphate + ADP + H+ (R05227, EC 6.6.1.2). Catalysed by cobaltochelatase CobN: cobN (Arad_2797); cobaltochelatase CobS: cobS (Arad_4229); cobaltochelatase CobT: cobT (Arad_4228).

Tetrahydrofolate biosynthesis, GTP => THF (module M00126, complete in this genome):
(1) GTP => Formamidopyrimidine nucleoside triphosphate. GTP + H2O <=> Formamidopyrimidine nucleoside triphosphate (R00428, EC 3.5.4.16). Catalysed by GTP cyclohydrolase IA: folE (Arad_2476).
(2) Formamidopyrimidine nucleoside triphosphate => 2,5-Diaminopyrimidine nucleoside triphosphate. Formamidopyrimidine nucleoside triphosphate + H2O <=> 2,5-Diaminopyrimidine nucleoside triphosphate + Formate (R05046, EC 3.5.4.16). Catalysed by GTP cyclohydrolase IA: folE.
(3) 2,5-Diaminopyrimidine nucleoside triphosphate <=> 2,5-Diamino-6-(5'-triphosphoryl-3',4'-trihydroxy-2'-oxopentyl)-amino-4-oxopyrimidine (R05048, EC 3.5.4.16). Catalysed by GTP cyclohydrolase IA: folE.
(4) 2,5-Diamino-6-(5'-triphosphoryl-3',4'-trihydroxy-2'-oxopentyl)-amino-4-oxopyrimidine => 7,8-Dihydroneopterin 3'-triphosphate. 7,8-Dihydroneopterin 3'-triphosphate + H2O <=> 2,5-Diamino-6-(5'-triphosphoryl-3',4'-trihydroxy-2'-oxopentyl)-amino-4-oxopyrimidine (R04639, EC 3.5.4.16). Catalysed by GTP cyclohydrolase IA: folE.
(5) 7,8-Dihydroneopterin 3'-triphosphate => Dihydroneopterin phosphate. 7,8-Dihydroneopterin 3'-triphosphate + H2O <=> Dihydroneopterin phosphate + Diphosphate (R04638, EC 3.6.1.67). Catalysed by dihydroneopterin triphosphate diphosphatase: Arad_15010, ialA (Arad_8648).
(6) Dihydroneopterin phosphate => 7,8-Dihydroneopterin. Reaction R04621. No gene is listed for this step.
(7) 7,8-Dihydroneopterin => 6-(Hydroxymethyl)-7,8-dihydropterin. 7,8-Dihydroneopterin <=> Glycolaldehyde + 6-(Hydroxymethyl)-7,8-dihydropterin (R03504, EC 4.1.2.25). Catalysed by 7,8-dihydroneopterin aldolase/epimerase/oxygenase: folB (Arad_2636).
(8) 6-(Hydroxymethyl)-7,8-dihydropterin => 6-Hydroxymethyl-7,8-dihydropterin diphosphate. ATP + 6-(Hydroxymethyl)-7,8-dihydropterin <=> AMP + 6-Hydroxymethyl-7,8-dihydropterin diphosphate (R03503, EC 2.7.6.3). Catalysed by 2-amino-4-hydroxy-6-hydroxymethyldihydropteridine diphosphokinase: folK (Arad_2634).
(9) From the product of step 7: 6-(Hydroxymethyl)-7,8-dihydropterin => Dihydropteroate. 6-(Hydroxymethyl)-7,8-dihydropterin + 4-Aminobenzoate <=> Dihydropteroate + H2O (R03066, EC 2.5.1.15). Catalysed by dihydropteroate synthase: folP (Arad_2637).
(10) From the product of step 8: 6-Hydroxymethyl-7,8-dihydropterin diphosphate => Dihydropteroate. 6-Hydroxymethyl-7,8-dihydropterin diphosphate + 4-Aminobenzoate <=> Diphosphate + Dihydropteroate (R03067, EC 2.5.1.15). Catalysed by dihydropteroate synthase: folP.
(11) Dihydropteroate => Dihydrofolate. ATP + Dihydropteroate + L-Glutamate <=> ADP + Orthophosphate + Dihydrofolate (R02237, EC 6.3.2.12, 6.3.2.17). Catalysed by dihydrofolate synthase / folylpolyglutamate synthase: folC (Arad_0031), folC (Arad_2739).
(12) Dihydrofolate <=> Tetrahydrofolate. Tetrahydrofolate + NAD+ <=> Dihydrofolate + NADH + H+ (R00936, EC 1.5.1.3). Catalysed by dihydrofolate reductase: folA (Arad_2910). Alternatively: Tetrahydrofolate + NADP+ <=> Dihydrofolate + NADPH + H+ (R00939, EC 1.5.1.3). Catalysed by dihydrofolate reductase: folA.

Pyrimidine ribonucleotide biosynthesis, UMP => UDP/UTP,CDP/CTP (module M00052, complete in this genome):
(1) UMP <=> UDP. ATP + UMP <=> ADP + UDP (R00158, EC 2.7.4.22). Catalysed by uridylate kinase: pyrH (Arad_2222).
(2) UDP <=> UTP. ATP + UDP <=> ADP + UTP (R00156, EC 2.7.4.6). Catalysed by nucleoside-diphosphate kinase: ndk (Arad_1702).
(3) UTP => CTP. ATP + UTP + Ammonia <=> ADP + Orthophosphate + CTP (R00571, EC 6.3.4.2). Catalysed by CTP synthase: pyrG (Arad_2457). Alternatively: ATP + UTP + L-Glutamine + H2O <=> ADP + Orthophosphate + CTP + L-Glutamate (R00573, EC 6.3.4.2). Catalysed by CTP synthase: pyrG.
(4) CTP <=> CDP. ATP + CDP <=> ADP + CTP (R00570, EC 2.7.4.6). Catalysed by nucleoside-diphosphate kinase: ndk.

NAD biosynthesis, aspartate => quinolinate => NAD (module M00115, complete in this genome):
(1) L-Aspartate => Iminoaspartate. L-Aspartate + Oxygen <=> Iminoaspartate + Hydrogen peroxide (R00481, EC 1.4.3.16). Catalysed by L-aspartate oxidase: nadB (Arad_8930).
(2) Iminoaspartate => Quinolinate. Quinolinate + 2 H2O + Orthophosphate <=> Iminoaspartate + Glycerone phosphate (R04292, EC 2.5.1.72). Catalysed by quinolinate synthase: nadA (Arad_8928).
(3) Quinolinate => Nicotinate D-ribonucleotide. Nicotinate D-ribonucleotide + Diphosphate + CO2 <=> Quinolinate + 5-Phospho-alpha-D-ribose 1-diphosphate (R03348, EC 2.4.2.19). Catalysed by nicotinate-nucleotide pyrophosphorylase (carboxylating): nadC (Arad_8931).
(4) Nicotinate D-ribonucleotide => Deamino-NAD+. ATP + Nicotinate D-ribonucleotide <=> Diphosphate + Deamino-NAD+ (R03005, EC 2.7.7.18). Catalysed by nicotinate-nucleotide adenylyltransferase: nadD (Arad_4880).
(5) Deamino-NAD+ => NAD+. ATP + Deamino-NAD+ + Ammonia <=> AMP + Diphosphate + NAD+ (R00189, EC 6.3.1.5). Catalysed by NAD+ synthase: nadE (Arad_2676), nadE (Arad_7634).

Coenzyme A biosynthesis, pantothenate => CoA (module M00120, complete in this genome):
(1) Pantothenate => D-4'-Phosphopantothenate. ATP + Pantothenate <=> ADP + D-4'-Phosphopantothenate (R03018, EC 2.7.1.33). Catalysed by type I pantothenate kinase: coaA (Arad_0052).
(2) D-4'-Phosphopantothenate => (R)-4'-Phosphopantothenoyl-L-cysteine. CTP + D-4'-Phosphopantothenate + L-Cysteine <=> CMP + Diphosphate + (R)-4'-Phosphopantothenoyl-L-cysteine (R04231, EC 6.3.2.5). Catalysed by phosphopantothenoylcysteine decarboxylase / phosphopantothenate---cysteine ligase: coaBC (Arad_0576).
(3) (R)-4'-Phosphopantothenoyl-L-cysteine => Pantetheine 4'-phosphate. (R)-4'-Phosphopantothenoyl-L-cysteine <=> Pantetheine 4'-phosphate + CO2 (R03269, EC 4.1.1.36). Catalysed by phosphopantothenoylcysteine decarboxylase / phosphopantothenate---cysteine ligase: coaBC.
(4) Pantetheine 4'-phosphate => Dephospho-CoA. ATP + Pantetheine 4'-phosphate <=> Diphosphate + Dephospho-CoA (R03035, EC 2.7.7.3). Catalysed by pantetheine-phosphate adenylyltransferase: coaD (Arad_2387).
(5) Dephospho-CoA => CoA. ATP + Dephospho-CoA <=> ADP + CoA (R00130, EC 2.7.1.24). Catalysed by dephospho-CoA kinase: coaE (Arad_0003).

Molybdenum cofactor biosynthesis, GTP => molybdenum cofactor (module M00880, complete in this genome):
(1) GTP => (8S)-3',8-Cyclo-7,8-dihydroguanosine 5'-triphosphate. GTP + S-Adenosyl-L-methionine + Reduced acceptor <=> (8S)-3',8-Cyclo-7,8-dihydroguanosine 5'-triphosphate + 5'-Deoxyadenosine + L-Methionine + Acceptor (R09394, EC 4.1.99.22). Catalysed by GTP 3',8-cyclase: moaA (Arad_2701).
(2) (8S)-3',8-Cyclo-7,8-dihydroguanosine 5'-triphosphate => Precursor Z. (8S)-3',8-Cyclo-7,8-dihydroguanosine 5'-triphosphate + H2O <=> Precursor Z + Diphosphate (R11372, EC 4.6.1.17). Catalysed by cyclic pyranopterin monophosphate synthase: moaC (Arad_2440).
(3) Precursor Z => Molybdopterin. Precursor Z + 2 Thiocarboxy-[sulfur-carrier protein] <=> Molybdopterin + 2 Sulfur-carrier protein (R09395, EC 2.8.1.12). Catalysed by molybdopterin synthase catalytic subunit: moaE (Arad_1709).
(4) Molybdopterin => Adenylated molybdopterin. ATP + Molybdopterin <=> Diphosphate + Adenylated molybdopterin (R09726, EC 2.7.7.75). Catalysed by molybdopterin adenylyltransferase: moaB (Arad_1128).
(5) Adenylated molybdopterin => Molybdoenzyme molybdenum cofactor. Adenylated molybdopterin + Molybdate <=> Molybdoenzyme molybdenum cofactor + AMP + H2O (R09735, EC 2.10.1.1). Catalysed by molybdopterin molybdotransferase: moeA (Arad_2441), moeA (Arad_7917).

Adenine ribonucleotide biosynthesis, IMP => ADP,ATP (module M00049, complete in this genome):
(1) IMP => N6-(1,2-Dicarboxyethyl)-AMP. GTP + IMP + L-Aspartate <=> GDP + Orthophosphate + N6-(1,2-Dicarboxyethyl)-AMP (R01135, EC 6.3.4.4). Catalysed by adenylosuccinate synthase: purA (Arad_3515).
(2) N6-(1,2-Dicarboxyethyl)-AMP => AMP. N6-(1,2-Dicarboxyethyl)-AMP <=> Fumarate + AMP (R01083, EC 4.3.2.2). Catalysed by adenylosuccinate lyase: purB (Arad_2568).
(3) AMP => ADP. ATP + AMP <=> 2 ADP (R00127, EC 2.7.4.3). Catalysed by adenylate kinase: adk (Arad_2002).
(4) ADP => ATP. ATP + NDP <=> ADP + Nucleoside triphosphate (R00331, EC 2.7.4.6). Catalysed by nucleoside-diphosphate kinase: ndk.

C1-unit interconversion, prokaryotes (module M00140, complete in this genome):
(1) Tetrahydrofolate => 5,10-Methylenetetrahydrofolate. 5,10-Methylenetetrahydrofolate + Glycine + H2O <=> Tetrahydrofolate + L-Serine (R00945, EC 2.1.2.1). Catalysed by glycine hydroxymethyltransferase: glyA (Arad_1752).
(2) 5,10-Methylenetetrahydrofolate <=> 5,10-Methenyltetrahydrofolate. 5,10-Methylenetetrahydrofolate + NADP+ <=> 5,10-Methenyltetrahydrofolate + NADPH (R01220, EC 1.5.1.5). Catalysed by methylenetetrahydrofolate dehydrogenase (NADP+) / methenyltetrahydrofolate cyclohydrolase: folDch (Arad_0930), folDch (Arad_8371), folDch (Arad_8730).
(3) 5,10-Methenyltetrahydrofolate <=> 10-Formyltetrahydrofolate. 5,10-Methenyltetrahydrofolate + H2O <=> 10-Formyltetrahydrofolate + H+ (R01655, EC 3.5.4.9). Catalysed by methylenetetrahydrofolate dehydrogenase (NADP+) / methenyltetrahydrofolate cyclohydrolase: folDch.
(4) 10-Formyltetrahydrofolate => Tetrahydrofolate. Tetrahydrofolate + Formate + ATP <=> ADP + Orthophosphate + 10-Formyltetrahydrofolate (R00943, EC 6.3.4.3). Catalysed by formate--tetrahydrofolate ligase: fhs (Arad_3259).

Lipoic acid biosynthesis, plants and bacteria, octanoyl-ACP => dihydrolipoyl-E2/H (module M00881, complete in this genome):
(1) Octanoyl-[acp] => [Lipoyl-carrier protein E2]-N6-octanoyl-L-lysine. Octanoyl-[acp] + Lipoyl-carrier protein E2 <=> [Lipoyl-carrier protein E2]-N6-octanoyl-L-lysine + Acyl-carrier protein (R12427, EC 2.3.1.181). Catalysed by lipoyl(octanoyl) transferase: lipB (Arad_2505).
(2) [Lipoyl-carrier protein E2]-N6-octanoyl-L-lysine => Enzyme N6-(dihydrolipoyl)lysine. [Lipoyl-carrier protein E2]-N6-octanoyl-L-lysine + [Fe-S] cluster scaffold protein carrying a [4Fe-4S]2+ cluster + 2 S-Adenosyl-L-methionine + 2 Reduced [2Fe-2S] ferredoxin + 8 H+ <=> Enzyme N6-(dihydrolipoyl)lysine + [Fe-S] cluster scaffold protein + 2 Hydrogen sulfide + 4 Fe2+ + 2 L-Methionine + 2 5'-Deoxyadenosine + 2 Oxidized [2Fe-2S] ferredoxin (R12423, EC 2.8.1.8). Catalysed by lipoyl synthase: lipA (Arad_2255).
(3) From the substrate of step 1: Octanoyl-[acp] => [Glycine cleavage system H]-N6-octanoyl-L-lysine. Octanoyl-[acp] + Glycine cleavage system H <=> [Glycine cleavage system H]-N6-octanoyl-L-lysine + Acyl-carrier protein (R12428, EC 2.3.1.181). Catalysed by lipoyl(octanoyl) transferase: lipB.
(4) [Glycine cleavage system H]-N6-octanoyl-L-lysine => Dihydrolipoylprotein. [Glycine cleavage system H]-N6-octanoyl-L-lysine + [Fe-S] cluster scaffold protein carrying a [4Fe-4S]2+ cluster + 2 S-Adenosyl-L-methionine + 2 Reduced [2Fe-2S] ferredoxin + 8 H+ <=> Dihydrolipoylprotein + [Fe-S] cluster scaffold protein + 2 Hydrogen sulfide + 4 Fe2+ + 2 L-Methionine + 2 5'-Deoxyadenosine + 2 Oxidized [2Fe-2S] ferredoxin (R12424, EC 2.8.1.8). Catalysed by lipoyl synthase: lipA.

Glutathione biosynthesis, glutamate => glutathione (module M00118, complete in this genome):
(1) L-Glutamate => gamma-L-Glutamyl-L-cysteine. ATP + L-Glutamate + L-Cysteine <=> ADP + Orthophosphate + gamma-L-Glutamyl-L-cysteine (R00894, EC 6.3.2.2). Catalysed by glutamate---cysteine ligase: Arad_1023.
(2) gamma-L-Glutamyl-L-cysteine => Glutathione. ATP + gamma-L-Glutamyl-L-cysteine + Glycine <=> ADP + Orthophosphate + Glutathione (R00497, EC 6.3.2.3). Catalysed by glutathione synthase: gshB (Arad_0549).

Cobalamin biosynthesis, anaerobic, uroporphyrinogen III => sirohydrochlorin => cobyrinate a,c-diamide (module M00924, partly present):
(1) Uroporphyrinogen III => Precorrin 2. Reaction R03194 (cysG, cobA), as in step 1 of module M00925.
(2) Precorrin 2 => Sirohydrochlorin. Precorrin 2 + NAD+ <=> Sirohydrochlorin + NADH + H+ (R03947, EC 1.3.1.76). Catalysed by uroporphyrin-III C-methyltransferase / precorrin-2 dehydrogenase / sirohydrochlorin ferrochelatase: cysG.
(3) Sirohydrochlorin => Cobalt-sirohydrochlorin. Reaction R05807. No gene is listed for this step.
(4) Cobalt-sirohydrochlorin => Cobalt-factor III. Cobalt-sirohydrochlorin + S-Adenosyl-L-methionine <=> Cobalt-factor III + S-Adenosyl-L-homocysteine (R05808, EC 2.1.1.151). Catalysed by precorrin-2/cobalt-factor-2 C20-methyltransferase: cobI.
(5) Cobalt-factor III => Cobalt-precorrin 4. S-Adenosyl-L-methionine + Cobalt-factor III + Reduced acceptor <=> S-Adenosyl-L-homocysteine + Cobalt-precorrin 4 + Acceptor (R11580, EC 2.1.1.272). Catalysed by precorrin-3B C17-methyltransferase / cobalt-factor III methyltransferase: cobJ.
(6) Cobalt-precorrin 4 => Cobalt-precorrin 5A. Cobalt-precorrin 4 + S-Adenosyl-L-methionine <=> Cobalt-precorrin 5A + S-Adenosyl-L-homocysteine (R05810, EC 2.1.1.271). Catalysed by precorrin-4/cobalt-precorrin-4 C11-methyltransferase: cobM.
(7) Cobalt-precorrin 5A => Cobalt-precorrin 5B. Cobalt-precorrin 5A + H2O <=> Cobalt-precorrin 5B + Acetaldehyde (R07772, EC 3.7.1.12). Catalysed by cobalt-precorrin 5A hydrolase: cobE (Arad_2789).
(8) Cobalt-precorrin 5B => Cobalt-precorrin 6. Reaction R07773. No gene is listed for this step.
(9) Cobalt-precorrin 6 => Cobalt-dihydro-precorrin 6. Cobalt-precorrin 6 + NADH + H+ <=> Cobalt-dihydro-precorrin 6 + NAD+ (R05812, EC 1.3.1.106). Catalysed by precorrin-6A/cobalt-precorrin-6A reductase: cobK.
(10) Cobalt-dihydro-precorrin 6 => Cobalt-precorrin 7. Cobalt-dihydro-precorrin 6 + S-Adenosyl-L-methionine <=> Cobalt-precorrin 7 + S-Adenosyl-L-homocysteine + CO2 (R07774, EC 2.1.1.196). Catalysed by precorrin-6B C5,15-methyltransferase / cobalt-precorrin-6B C5,C15-methyltransferase: cobL.
(11) Cobalt-precorrin 7 => Cobalt-precorrin 8. Cobalt-precorrin 7 + S-Adenosyl-L-methionine <=> Cobalt-precorrin 8 + S-Adenosyl-L-homocysteine (R07775, EC 2.1.1.289). Catalysed by precorrin-6B C5,15-methyltransferase / cobalt-precorrin-6B C5,C15-methyltransferase: cobL.
(12) Cobalt-precorrin 8 <=> Cobyrinate (R05814, EC 5.4.99.60). Catalysed by precorrin-8X/cobalt-precorrin-8 methylmutase: cobH.
(13) Cobyrinate => Cob(II)yrinate a,c diamide. Cobyrinate + 2 L-Glutamine + 2 ATP + 2 H2O <=> Cob(II)yrinate a,c diamide + 2 L-Glutamate + 2 ADP + 2 Orthophosphate (R05815, EC 6.3.5.11). Catalysed by cobyrinic acid a,c-diamide synthase: cobB.

Heme biosynthesis, plants and bacteria, glutamate => heme (module M00121, partly present):
(1) L-Glutamate => L-Glutamyl-tRNA(Glu). tRNA(Glu) + L-Glutamate + ATP <=> L-Glutamyl-tRNA(Glu) + Diphosphate + AMP (R05578, EC 6.1.1.17). Catalysed by glutamyl-tRNA synthetase: gltX1 (Arad_3953).
(2) L-Glutamyl-tRNA(Glu) => (S)-4-Amino-5-oxopentanoate. Reaction R04109. No gene is listed for this step.
(3) (S)-4-Amino-5-oxopentanoate => 5-Aminolevulinate. 5-Aminolevulinate <=> (S)-4-Amino-5-oxopentanoate (R02272, EC 5.4.3.8). Catalysed by glutamate-1-semialdehyde 2,1-aminomutase: Arad_7833, Arad_8200.
(4) 5-Aminolevulinate => Porphobilinogen. 2 5-Aminolevulinate <=> Porphobilinogen + 2 H2O (R00036, EC 4.2.1.24). Catalysed by porphobilinogen synthase: hemB (Arad_1746).
(5) Porphobilinogen => Hydroxymethylbilane. 4 Porphobilinogen + H2O <=> Hydroxymethylbilane + 4 Ammonia (R00084, EC 2.5.1.61). Catalysed by hydroxymethylbilane synthase: hemC (Arad_4356).
(6) Hydroxymethylbilane => Uroporphyrinogen III. Hydroxymethylbilane <=> Uroporphyrinogen III + H2O (R03165, EC 4.2.1.75). Catalysed by uroporphyrinogen-III synthase: hemD (Arad_4357).
(7) Uroporphyrinogen III => Coproporphyrinogen III. Uroporphyrinogen III <=> Coproporphyrinogen III + 4 CO2 (R03197, EC 4.1.1.37). Catalysed by uroporphyrinogen decarboxylase: hemE (Arad_4947).
(8) Coproporphyrinogen III => Protoporphyrinogen IX. Coproporphyrinogen III + Oxygen <=> Protoporphyrinogen IX + 2 CO2 + 2 H2O (R03220, EC 1.3.3.3). Catalysed by coproporphyrinogen III oxidase: hemF (Arad_3212).
(9) Protoporphyrinogen IX => Protoporphyrin. Protoporphyrinogen IX + 3 Acceptor <=> Protoporphyrin + 3 Reduced acceptor (R12605, EC 1.3.99.-). Catalysed by protoporphyrinogen IX oxidase: Arad_4946.
(10) Protoporphyrin => Heme. Protoporphyrin + Fe2+ <=> Heme + 2 H+ (R00310, EC 4.98.1.1). Catalysed by protoporphyrin/coproporphyrin ferrochelatase: hemH (Arad_3821).

Cobalamin biosynthesis, cobyrinate a,c-diamide => cobalamin (module M00122, partly present):
(1) Cob(II)yrinate a,c diamide => Adenosyl cobyrinate a,c diamide. 2 ATP + 2 Cob(II)yrinate a,c diamide + [Reduced NADPH---hemoprotein reductase] <=> 2 Triphosphate + 2 Adenosyl cobyrinate a,c diamide + [Oxidized NADPH---hemoprotein reductase] (R12184, EC 2.5.1.17). Catalysed by cob(I)alamin adenosyltransferase: Arad_4189; cob(I)alamin adenosyltransferase: cobO (Arad_2795).
(2) Adenosyl cobyrinate a,c diamide => Adenosyl cobyrinate hexaamide. Adenosyl cobyrinate a,c diamide + 4 L-Glutamine + 4 ATP + 4 H2O <=> Adenosyl cobyrinate hexaamide + 4 L-Glutamate + 4 Orthophosphate + 4 ADP (R05225, EC 6.3.5.10). Catalysed by adenosylcobyric acid synthase: cobQ (Arad_2802).
(3) Adenosyl cobyrinate hexaamide => Adenosyl cobinamide. ATP + Adenosyl cobyrinate hexaamide + (R)-1-Aminopropan-2-ol <=> ADP + Orthophosphate + Adenosyl cobinamide (R07302, EC 6.3.1.10). Catalysed by cobalamin biosynthesis protein CobC: cobC (Arad_2784); adenosylcobinamide-phosphate synthase: cobD (Arad_2783).
(4) Adenosyl cobinamide => Adenosyl cobinamide phosphate. Adenosyl cobinamide + ATP <=> Adenosyl cobinamide phosphate + ADP (R05221, EC 2.7.1.156). Catalysed by adenosylcobinamide kinase / adenosylcobinamide-phosphate guanylyltransferase: cobP (Arad_2800). Alternatively: Adenosyl cobinamide + GTP <=> Adenosyl cobinamide phosphate + GDP (R06558, EC 2.7.1.156). Catalysed by adenosylcobinamide kinase / adenosylcobinamide-phosphate guanylyltransferase: cobP.
  Alternative to steps 3-4: Adenosyl cobyrinate hexaamide => Adenosyl cobinamide phosphate. Adenosyl cobyrinate hexaamide + D-1-Aminopropan-2-ol O-phosphate + ATP <=> Adenosyl cobinamide phosphate + ADP + Orthophosphate (R06529, EC 6.3.1.10). Catalysed by cobalamin biosynthesis protein CobC: cobC; adenosylcobinamide-phosphate synthase: cobD.
(5) Adenosyl cobinamide phosphate => Adenosine-GDP-cobinamide. Adenosyl cobinamide phosphate + GTP <=> Adenosine-GDP-cobinamide + Diphosphate (R05222, EC 2.7.7.62). Catalysed by adenosylcobinamide kinase / adenosylcobinamide-phosphate guanylyltransferase: cobP.
(6) New starting compound: Dimethylbenzimidazole => N1-(5-Phospho-alpha-D-ribosyl)-5,6-dimethylbenzimidazole. Nicotinate D-ribonucleotide + Dimethylbenzimidazole <=> Nicotinate + N1-(5-Phospho-alpha-D-ribosyl)-5,6-dimethylbenzimidazole + H+ (R04148, EC 2.4.2.21). Catalysed by nicotinate-nucleotide--dimethylbenzimidazole phosphoribosyltransferase: cobU (Arad_2733).
(7) N1-(5-Phospho-alpha-D-ribosyl)-5,6-dimethylbenzimidazole => alpha-Ribazole. Reaction R04594. No gene is listed for this step.
(8) Adenosine-GDP-cobinamide + alpha-Ribazole => Cobamide coenzyme. Cobamide coenzyme + GMP <=> Adenosine-GDP-cobinamide + alpha-Ribazole (R05223, EC 2.7.8.26). Catalysed by adenosylcobinamide-GDP ribazoletransferase: cobS (Arad_2734).

Riboflavin biosynthesis, plants and bacteria, GTP => riboflavin/FMN/FAD (module M00125, partly present):
(1) GTP => 2,5-Diamino-6-(5-phospho-D-ribosylamino)pyrimidin-4(3H)-one. GTP + 4 H2O <=> Formate + 2,5-Diamino-6-(5-phospho-D-ribosylamino)pyrimidin-4(3H)-one + 2 Orthophosphate (R00425, EC 3.5.4.25). Catalysed by 3,4-dihydroxy 2-butanone 4-phosphate synthase / GTP cyclohydrolase II: ribA (Arad_1211).
(2) 2,5-Diamino-6-(5-phospho-D-ribosylamino)pyrimidin-4(3H)-one => 5-Amino-6-(5'-phosphoribosylamino)uracil. 2,5-Diamino-6-(5-phospho-D-ribosylamino)pyrimidin-4(3H)-one + H2O <=> 5-Amino-6-(5'-phosphoribosylamino)uracil + Ammonia (R03459, EC 3.5.4.26). Catalysed by diaminohydroxyphosphoribosylaminopyrimidine deaminase / 5-amino-6-(5-phosphoribosylamino)uracil reductase: ribD (Arad_1754).
